AGORA2 Escherichia coli KTE17: Reactions with no subsystem
Organism: Escherichia coli KTE17
41 reactions and 19 genes.

- ADP [cytosol] + 4 H+ [periplasm] + phosphate [cytosol] -> ATP [cytosol] + H2O [cytosol] + 3 H+ [cytosol]. ATP synthase (four protons for one ATP), periplasmatic, no gene assigned.
- 2 H+ [cytosol] + 0.5 O2 [cytosol] + Ubiquinol-8 [cytosol] -> H2O [cytosol] + 2 H+ [periplasm] + Ubiquinone-8 [cytosol]. cytochrome oxidase bd (ubiquinol-8: 2 protons), periplasmatic, no gene assigned.
- Formate [cytosol] + 3 H+ [cytosol] + Ubiquinone-8 [cytosol] -> CO2 [cytosol] + 2 H+ [periplasm] + Ubiquinol-8 [cytosol]. formate dehydrogenase (quinone-8: 2 protons), periplasmatic, no gene assigned.
- Reduced FMN + Isethionic acid + O2 -> FMN + glycolaldehyde + H2O + H+ + Sulfite in the cytosol. FMNH2-dependent monooxygenase (EC 1.14.14.5), encoded by WP_000055987.1 or WE1_RS15500.
- Reduced FMN + methanesulfonate + O2 -> formaldehyde + FMN + H2O + H+ + Sulfite in the cytosol. FMNH2-dependent monooxygenase (methanesulfonate) (EC 1.14.14.34, 1.14.14.5, 1.14.14.), encoded by WP_000055987.1 or WE1_RS15500.
- ethanesulfonate + Reduced FMN + O2 -> Acetaldehyde + FMN + H2O + H+ + Sulfite in the cytosol. FMNH2-dependent monooxygenase (ethanesulfonate), encoded by WE1_RS15500 or WP_000055987.1.
- butanesulfonate + Reduced FMN + O2 -> Butanal + FMN + H2O + H+ + Sulfite in the cytosol. FMNH2-dependent monooxygenase (butanesulfonate) (EC 1.14.14.5), encoded by WP_000055987.1 or WE1_RS15500.
- Reduced FMN + hexanesulfonate + O2 -> FMN + H2O + H+ + hexanal + Sulfite in the cytosol. FMN-dependent monooxygenase (hexanesulfonate), encoded by WE1_RS15500 or WP_000055987.1.
- Reduced FMN + O2 + sulfoacetate -> FMN + glyoxylate + H2O + H+ + Sulfite in the cytosol. FMNH2-dependent monooxygenase (sulfoacetate), encoded by WP_000055987.1 or WE1_RS15500.
- 2 Fe2+ + H+ + NAD+ <-> 2 Fe3+ + NADH in the cytosol. Fe2 NAD oxidoreductase, encoded by WE1_RS16090.
- 0.0030965 10-Formyltetrahydrofolate + 0.0030965 2-Demethylmenaquinone 8 + 0.0030965 5-Methyltetrahydrofolate + 0.0030965 acyl carrier protein + 0.025011 Peptidoglycan polymer (n subunits) + 0.0030965 Adenosylcobalamin + 0.42793 L-alanine + 0.0030965 S-Adenosyl-L-methionine + 0.2467 L-arginine + 0.20083 L-asparagine + 0.20083 L-aspartate + 40.1102 ATP + 0.0030965 calcium(2+) + 0.0030965 Chloride + 0.010648 cardiolipin (tetraoctadecanoyl, n-C18:0) + 0.010648 cardiolipin (14-methyl-hexadecanoyl, anteiso-C17) + 0.010648 cardiolipin (15-methyl-hexadecanoyl, iso-C17) + 0.0030965 CoA + 0.0030965 Co2+ + 0.025011 core oligosaccharide lipid A + 0.084104 CTP + 0.0030965 Cu2+ + 0.076147 L-cysteine + 0.015828 dATP + 0.016213 dCTP + 0.016213 dGTP + DNA replication + 0.02504 dTDP-L-rhamnose + 0.015828 dTTP + 0.0030965 FAD + 0.0030965 Fe2+ + 0.0030965 Fe3+ + 0.21909 L-glutamine + 0.21909 L-glutamate + 0.50987 Glycine + 0.0030965 Reduced glutathione + 0.13541 GTP + 35.5403 H2O + 0.079264 L-histidine + 0.2418 L-isoleucine + 0.0030965 potassium + 0.02504 KDO(2)-lipid IV(A) with laurate + 0.37539 L-leucine + 0.28544 L-lysine + 0.1278 L-methionine + 0.0030965 magnesium + 0.0030965 Mn2+ + 0.0030965 Menaquinone 8 + 0.0030965 NAD+ + 0.0030965 NADP+ + 0.010648 phosphatidylethanolamine (dioctadecanoyl, n-C18:0) + 0.010648 Phosphatidylethanolamine (14-methyl-hexadecanoyl, anteiso-C17) + 0.010648 Phosphatidylethanolamine (15-methyl-hexadecanoyl, iso-C17) + 0.010648 Phosphatidylglycerol (dioctadecanoyl, n-C18:0) + 0.010648 Phosphatidylglycerol (14-methyl-hexadecanoyl, anteiso-C17) + 0.010648 Phosphatidylglycerol (15-methyl-hexadecanoyl, iso-C17) + 0.15452 L-phenylalanine + 0.0030965 Protoheme + 0.18435 L-proline + Protein biosynthesis + 0.0030965 Putrescine + 0.0030965 Pyridoxal 5-phosphate + 0.0030965 Ubiquinone-8 + 0.0030965 Riboflavin + RNA transcription + 0.17946 L-serine + 0.0030965 Siroheme + 0.0030965 sulfate + 0.0030965 Spermidine + 0.0030965 5,6,7,8-Tetrahydrofolate + 0.0030965 Thiamine diphosphate + 0.21107 L-threonine + 0.047202 L-tryptophan + 0.12068 L-tyrosine + 0.025011 Undecaprenyl diphosphate + 0.090832 UTP + 0.35223 L-valine + 0.0030965 Zinc -> 0.025011 Peptidoglycan polymer (n-1 subunits) + 40 ADP + 0.0030965 apoprotein + Produced biomass + 0.0030965 Cobinamide + 0.0030965 5,6-Dimethylbenzimidazole + 40 H+ + 39.9969 phosphate + 0.4846 Diphosphate in the cytosol. bio1, no gene assigned.
- H+ + NADH + Riboflavin -> NAD+ + Reduced riboflavin in the cytosol. flavin reductase (NAD) (EC 1.5.1.36, 1.5.1.41), encoded by WE1_RS17230.
- Reduced ferredoxin + NADP+ -> Oxidized ferredoxin + H+ + NADPH in the cytosol. frdo (EC 1.18.1.2), encoded by WP_001523597.1 or WE1_RS00730.
- Reduced ferredoxin -> Oxidized ferredoxin + Hydrogen in the cytosol. hydrogen:ferredoxin oxidoreductase (EC 1.12.7.2), no gene assigned.
- Hydrogen [cytosol] + 2 H+ [cytosol] + Ubiquinone-8 [cytosol] -> 2 H+ [periplasm] + Ubiquinol-8 [cytosol]. hydrogenase (ubiquinone-8: 2 protons), periplasmatic, no gene assigned.
- Hydrogen [cytosol] + 2 H+ [cytosol] + Menaquinone 8 [cytosol] -> 2 H+ [periplasm] + Menaquinol 8 [cytosol]. Hydrogenase (menaquinone8: 2 protons), periplasmatic, no gene assigned.
- 4 H+ [cytosol] + Menaquinol 8 [cytosol] + 0.5 O2 [cytosol] -> H2O [cytosol] + 4 H+ [periplasm] + Menaquinone 8 [cytosol]. Cytochrome oxidase, proton pump (Menaquinol), periplasmatic, no gene assigned.
- H+ + Menaquinone 8 + NADH -> Menaquinol 8 + NAD+ in the cytosol. NADH dehydrogenase (menaquinone-8 & 0 protons) (EC 1.6.5.3), encoded by WE1_RS14755 or WP_001295966.1.
- 2 H+ [cytosol] + Menaquinol 8 [cytosol] + 0.5 O2 [cytosol] -> H2O [cytosol] + 2 H+ [periplasm] + Menaquinone 8 [cytosol]. cytochrome oxidase bd (menaquinol-8: 2 protons), periplasmatic, no gene assigned.
- Dimethyl sulfoxide + Menaquinol 8 -> Dimethyl sulfide + H2O + Menaquinone 8 in the cytosol. Dimethyl sulfoxide reductase (Menaquinol 8) (EC 1.8.5.3), encoded by WE1_RS15685 and WE1_RS15680 and WE1_RS15675.
- Dimethyl sulfoxide [periplasm] + Menaquinol 8 [cytosol] -> Dimethyl sulfide [periplasm] + H2O [periplasm] + Menaquinone 8 [cytosol]. Dimethyl sulfoxide reductase (Menaquinol), periplasmatic, no gene assigned.
- 2 H+ [periplasm] + 3 Menaquinol 8 [cytosol] + Nitrite [periplasm] -> 2 H2O [periplasm] + 3 Menaquinone 8 [cytosol] + Ammonium [periplasm]. Ammonia-forming cytochrome c nitrite reductase, periplasmic (Menaquinol), periplasmatic, no gene assigned.
- 2 H+ [cytosol] + Menaquinol 8 [cytosol] + Nitrate [cytosol] -> H2O [cytosol] + 2 H+ [periplasm] + Menaquinone 8 [cytosol] + Nitrite [cytosol]. Nitrate reductase (Menaquinol-8), periplasmatic, no gene assigned.
- 5 H+ + 3 NADH + Nitrite -> 2 H2O + 3 NAD+ + Ammonium in the cytosol. nitrite Reductase (NADH) (EC 1.7.1.15), encoded by 1169336.3.3969_50.peg.
- 5 H+ + 3 NADPH + Nitrite -> 2 H2O + 3 NADP+ + Ammonium in the cytosol. Nitrite reductase (NADP) (EC 1.7.1.4), encoded by 1169336.3.3969_50.peg.
- 6 Ferricytochrome c + 2 H2O + Ammonium <-> 6 Ferrocytochrome C + 8 H+ + Nitrite in the cytosol. Cytochrome c nitrite reductase (EC 1.7.2.2), encoded by WE1_RS24610 or WE1_RS21385.
- Menaquinol 8 [cytosol] + Nitrate [periplasm] -> H2O [periplasm] + Menaquinone 8 [cytosol] + Nitrite [periplasm]. Respiratory nitrate reductase, periplasmic (Menaquinol), periplasmatic, no gene assigned.
- 2 H+ [periplasm] + Nitrite [periplasm] + 3 Ubiquinol-8 [cytosol] -> 2 H2O [periplasm] + Ammonium [periplasm] + 3 Ubiquinone-8 [cytosol]. Ammonia-forming cytochrome c nitrite reductase, periplasmic (Ubiquinol), periplasmatic, no gene assigned.
- H+ + Menaquinol 8 + Trimethylamine N-oxide -> H2O + Menaquinone 8 + trimethylamine in the cytosol. Trimethylamine N-oxide reductase (menaquinol 8) (EC 1.6.6.9), encoded by WE1_RS15675 and WE1_RS15680 and WE1_RS15685.
- H+ [periplasm] + Menaquinol 8 [cytosol] + Trimethylamine N-oxide [periplasm] -> H2O [periplasm] + Menaquinone 8 [cytosol] + trimethylamine [periplasm]. Trimethylamine N-oxide reductase menaquinol 8 (extracellular) irreversible, periplasmatic, no gene assigned.
- 2-Demethylmenaquinol 8 [cytosol] + H+ [periplasm] + Trimethylamine N-oxide [periplasm] <-> 2-Demethylmenaquinone 8 [cytosol] + H2O [periplasm] + trimethylamine [periplasm]. Trimethylamine N-oxide reductase demethylmenaquinol 8 (extracellular), periplasmatic, no gene assigned.
- 2-Demethylmenaquinone 8 + Hydrogen -> 2-Demethylmenaquinol 8 in the cytosol. Hydrogenase (Demethylmenaquinone-8: 2 protons) (EC 1.12.99.6), encoded by (WE1_RS15345 or WE1_RS05465) and (WE1_RS05450 or WE1_RS15350).
- 2-Demethylmenaquinol 8 + Dimethyl sulfoxide -> 2-Demethylmenaquinone 8 + Dimethyl sulfide + H2O in the cytosol. Dimethyl sulfoxide reductase (Demethylmenaquinol 8) (EC 1.8.5.3), encoded by WE1_RS15675 and WE1_RS15680 and WE1_RS15685.
- 2-Demethylmenaquinone 8 + H+ + NADH -> 2-Demethylmenaquinol 8 + NAD+ in the cytosol. NADH dehydrogenase (demethylmenaquinone-8 & 0 protons) (EC 1.6.5.3), encoded by WP_001295966.1 or WE1_RS14755.
- 2-Demethylmenaquinol 8 [cytosol] + Dimethyl sulfoxide [periplasm] -> 2-Demethylmenaquinone 8 [cytosol] + Dimethyl sulfide [periplasm] + H2O [periplasm]. Dimethyl sulfoxide reductase (2-demethylmenaquinone), periplasmatic, no gene assigned.
- 2-Demethylmenaquinol 8 + H+ + Trimethylamine N-oxide -> 2-Demethylmenaquinone 8 + H2O + trimethylamine in the cytosol. Trimethylamine N-oxide reductase (demethylmenaquinol 8) (EC 1.6.6.9), encoded by WE1_RS15685 and WE1_RS15680 and WE1_RS15675.
- H+ + NADH + Ubiquinone-8 -> NAD+ + Ubiquinol-8 in the cytosol. NADH dehydrogenase (ubiquinone-8 ) (EC 1.6.5.3), encoded by WP_001295966.1 or WE1_RS14755.
- 4.5 H+ [cytosol] + NADH [cytosol] + Ubiquinone-8 [cytosol] -> 3.5 H+ [periplasm] + NAD+ [cytosol] + Ubiquinol-8 [cytosol]. NADH dehydrogenase (ubiquinone-8 & 3.5 protons), periplasmatic, no gene assigned.
- 2 H+ [cytosol] + Nitrate [cytosol] + Ubiquinol-8 [cytosol] -> H2O [cytosol] + 2 H+ [periplasm] + Nitrite [cytosol] + Ubiquinone-8 [cytosol]. Nitrate reductase (Ubiquinol-8), periplasmatic, no gene assigned.
- Nitrate [periplasm] + Ubiquinol-8 [cytosol] -> H2O [periplasm] + Nitrite [periplasm] + Ubiquinone-8 [cytosol]. Respiratory nitrate reductase, periplasmic (Ubiquinol), periplasmatic, no gene assigned.
- Glycerol 3-phosphate + Chinone <-> Dihydroxyacetone phosphate + Hydroquinone in the cytosol. sn-glycerol 3-phosphate:quinone oxidoreductase, encoded by WP_001525840.1.

Genes: WE1_RS15685, WE1_RS15680, WE1_RS15675, WP_000055987.1, WE1_RS15500, WE1_RS16090, WE1_RS17230, WP_001523597.1, WE1_RS00730, WE1_RS15345, WE1_RS05465, WE1_RS05450, WE1_RS15350, WE1_RS14755, WP_001295966.1, 1169336.3.3969_50.peg, WE1_RS24610, WE1_RS21385, WP_001525840.1